cobra_roundp3_ymodel (molecular-systems-biology/combined_thermo_13cmfa): Threonine and Lysine Metabolism
Organism: an organism or community that the file does not name
14 reactions.
The model file names no subsystems; reactions are grouped by the subsystem or pathway that their identifiers have in BiGG, VMH, KEGG or MetaCyc, so a group may be only a fragment of its pathway.

reaction | equation | compartment | EC | gene rule | PMID
ASPK: Aspartate kinase | asp-L + ATP C10H12N5O13P3 <-> 4-Phospho-L-aspartate + ADP C10H12N5O10P2 + 0.088 H+ | cytosol | 2.7.2.4 | - | -
ASAD: Aspartate-semialdehyde dehydrogenase | 4-Phospho-L-aspartate + NADPH + 1.348 H+ <-> L-Aspartate 4-semialdehyde + NADP+ + Phosphate | cytosol | 1.2.1.11 | - | -
HSDy: Homoserine dehydrogenase (NADPH) | L-Aspartate 4-semialdehyde + NADPH + H+ <-> hom-L + NADP+ | cytosol | 1.1.1.3 | - | -
HSK: Homoserine kinase | ATP C10H12N5O13P3 + hom-L <-> ADP C10H12N5O10P2 + O-Phospho-L-homoserine + 0.758 H+ | cytosol | 2.7.1.39 | - | -
THRS: Threonine synthase | H2O + O-Phospho-L-homoserine + 0.018 H+ <-> Phosphate + thr-L | cytosol | 4.2.3.1 | - | -
THRA: Threonine aldolase | Acetaldehyde + Glycine <-> thr-L | cytosol | 4.1.2.48, 4.1.2.5 | - | -
MCITDm: 2 methylcitrate dehydratase  mitochondrial | 2 Hydroxybutane 1 2 4 tricarboxylate C7H7O7 <-> But 1 ene 1 2 4 tricarboxylate C7H5O6 + H2O | mitochondrion | - | - | -
HACNHm: Homoacontinate hydratase  mitochondrial | But 1 ene 1 2 4 tricarboxylate C7H5O6 + H2O <-> Homoisocitrate C7H7O7 | mitochondrion | 4.2.1.114, 4.2.1.36 | - | -
HICITDm: Homoisocitrate dehydrogenase | Homoisocitrate C7H7O7 + NAD+ <-> NADH + Oxaloglutarate C7H5O7 + H+ | mitochondrion | 1.1.1.155, 1.1.1.286, 1.1.1.87 | - | -
OXAGm: Non enzymatic reaction | H2O + Oxaloglutarate C7H5O7 <-> aka + Bicarbonate | mitochondrion | 1.1.1.286, 1.1.1.87 | - | -
AASAD1: L aminoadipate semialdehyde dehydrogenase  NADPH | ATP C10H12N5O13P3 + L 2 Aminoadipate C6H10NO4 + NADPH + 0.334 H+ <-> AMP C10H12N5O7P + L 2 Aminoadipate 6 semialdehyde C6H11NO3 + NADP+ + Diphosphate | cytosol | 1.2.1.95, 1.2.1. | - | -
SACCD1: Saccharopine dehydrogenase  NADP  L glutamate forming | glu-L + L 2 Aminoadipate 6 semialdehyde C6H11NO3 + NADPH + H+ <-> H2O + NADP+ + saccrp-L | cytosol | 1.5.1.10, 1.5.1.9 | - | -
SACCD2: Saccharopine dehydrogenase  NAD  L lysine forming | H2O + NAD+ + saccrp-L <-> 2-Oxoglutarate + lys-L + NADH + H+ | cytosol | 1.5.1.7 | - | -
THRD_Lm: L threonine deaminase  mitochondrial | thr-L <-> 2-Oxobutanoate + Ammonia | mitochondrion | 4.3.1.19 | - | -